One subsystem of Path2Models BMID000000142518, a genome-scale metabolic model of Gordonibacter pamelaeae 7-10-1-b: 18 reactions and 20 genes.
The model assigns no subsystems; reactions are grouped by the KEGG pathway of their KEGG reaction, so a group may be only a fragment of its pathway. Arrows are two-way because the pipeline did not curate directions.

- D-fructofuranose 1,6-bisphosphate(4-) <=> D-glyceraldehyde 3-phosphate + glycerone phosphate in the intracellular. D-fructose-1,6-bisphosphate D-glyceraldehyde-3-phosphate-lyase (glycerone-phosphate-forming) (EC 4.1.2.13), encoded by GPA_30690. KEGG R01068, R01070.
- H(+) + ADP + glycerone phosphate <=> ATP + glycerone in the intracellular. ATP:glycerone phosphotransferase (EC 2.7.1.29), encoded by GPA_30700 or GPA_30710. KEGG R01011.
- H2O + phosphoenolpyruvate <=> 2-phospho-D-glycerate in the intracellular. 2-phospho-D-glycerate hydro-lyase (phosphoenolpyruvate-forming) (EC 4.2.1.11), encoded by GPA_16250. KEGG R00658.
- H(+) + D-fructofuranose 1,6-bisphosphate(4-) + ADP <=> ATP + beta-D-fructofuranose 6-phosphate(2-) in the intracellular. ATP:D-fructose-6-phosphate 1-phosphotransferase (EC 2.7.1.11), encoded by GPA_09350 or GPA_30600. KEGG R00756, R04779.
- H2O + D-fructofuranose 1,6-bisphosphate(4-) <=> beta-D-fructofuranose 6-phosphate(2-) + phosphate in the intracellular. D-Fructose-1,6-bisphosphate 1-phosphohydrolase (EC 3.1.3.11), encoded by GPA_30600 or GPA_09350. KEGG R00762, R04780.
- 2-oxoglutarate + O-phospho-L-serine <=> 3-phospho-hydroxypyruvate + L-glutamate in the intracellular. 3-Phosphoserine:2-oxoglutarate aminotransferase (EC 2.6.1.52), encoded by GPA_02260. KEGG R04173.
- H(+) + NADH(2-) + 3-phospho-hydroxypyruvate <=> 3-phospho-D-glycerate + NAD(+) in the intracellular. 3-Phospho-D-glycerate:NAD+ 2-oxidoreductase (EC 1.1.1.95), encoded by GPA_02770. KEGG R01513.
- H(+) + NADH(2-) + oxaloacetate <=> NAD(+) + (S)-malate in the intracellular. (S)-malate:NAD+ oxidoreductase (EC 1.1.1.299, 1.1.1.37, 1.1.1.38), encoded by GPA_31300. KEGG R00342.
- formate + NAD(+) <=> NADH(2-) + CO(2) in the intracellular. Formate:NAD+ oxidoreductase (EC 1.2.1.2), encoded by GPA_32880 or GPA_32890 or GPA_32900 or GPA_32910. KEGG R00519.
- H(+) + CO(2) + reduced ferredoxin + acetyl-CoA(4-) <=> CoA + oxidized ferredoxin + pyruvate in the intracellular. pyruvate:ferredoxin 2-oxidoreductase (CoA-acetylating) (EC 1.2.7.-, 1.2.7.1), encoded by GPA_10310 or GPA_10320 or GPA_10330 or GPA_21630. KEGG R01196.
- formate + NADP(+) <=> CO(2) + NADPH in the intracellular. formate:NADP+ oxidoreductase (EC 1.2.1.2, 1.2.1.43), encoded by GPA_32880 or GPA_32890 or GPA_32900 or GPA_32910. KEGG R00134.
- H(+) + NADH(2-) + formaldehyde <=> methanol + NAD(+) in the intracellular. methanol:NAD+ oxidoreductase (EC 1.1.1.244), encoded by GPA_11750. KEGG R00605.
- hydrogen peroxide + formaldehyde <=> methanol + dioxygen in the intracellular. Methanol:oxygen oxidereductase (EC 1.1.3.13), encoded by GPA_11750. KEGG R00608.
- 2 H(+) + 2 ferrocytochrome c + formaldehyde <=> methanol + 2 ferricytochrome c in the intracellular. methanol:ferricytochrome-c oxidoreductase (EC 1.1.2.7), encoded by GPA_11750. KEGG R01146.
- H2O + O-phospho-L-serine <=> L-serine + phosphate in the intracellular. O-phospho-L-serine phosphohydrolase (EC 3.1.3.2, 3.1.3.26, 3.1.3.3, 3.1.3.8), encoded by GPA_06850. KEGG R00582.
- (6R)-5,10-methylenetetrahydrofolate + H2O + glycine <=> L-serine + (6S)-5,6,7,8-tetrahydrofolate in the intracellular. 5,10-Methylenetetrahydrofolate:glycine hydroxymethyltransferase (EC 2.1.2.1), encoded by GPA_32680. KEGG R00945.
- H2O + glycine + 5,10-methylenetetrahydromethanopterin(3-) <=> L-serine + 5,6,7,8-tetrahydromethanopterin(3-) in the intracellular. 5,10-methylenetetrahydromethanopterin:glycine hydroxymethyltransferase (EC 2.1.2.-, 2.1.2.1), encoded by GPA_32680. KEGG R09099.
- L-serine + glyoxylate <=> glycine + 3-hydroxypyruvate in the intracellular. L-Serine:glyoxylate aminotransferase (EC 2.6.1.45), encoded by GPA_32680. KEGG R00588.

Subsystem: Methane metabolism